L-arginine biosynthesis II (acetyl cycle) in Bifidobacterium adolescentis ATCC 15703
Subsystem of Generated by homology with MetaCyc database (JunGeng/Microbiota-D3), a genome-scale metabolic model of Bifidobacterium adolescentis ATCC 15703. It holds 5 reactions and 6 genes.

1. acetylornithine aminotransferase;acetylornithine transaminase;N-acetylornithine aminotransferase (ACETYLORNTRANSAM-RXN), EC 2.6.1.11
   2-oxoglutarate + N-acetyl-L-ornithine <=> N-acetyl-L-glutamate 5-semialdehyde + L-glutamate  (system)
   Genes: BAD_RS04935 [WP_041777325.1]

2. carbamoyl phosphate synthase;carbamoyl-phosphate synthetase;carbamoyl phosphate synthetase;glutamine-dependent carbamoyl-phosphate synthase;carbamoyl-phosphate synthase (glutamine-hydrolysing) (CARBPSYN-RXN), EC 6.3.5.5
   2 ATP + L-glutamine + hydrogencarbonate + H2O => 2 ADP + carbamoyl phosphate + L-glutamate + 2 H+ + phosphate  (system)
   Genes: carB [WP_011742980.1] or WP_113736324.1

3. L-ornithine carbamoyltransferase;ornithine carbamoyltransferase, catabolic (ORNCARBAMTRANSFER-RXN), EC 2.1.3.3
   carbamoyl phosphate + L-ornithine <=> L-citrulline + H+ + phosphate  (system)
   Genes: argF [WP_011743279.1]

4. arginosuccinate synthetase;argininosuccinate synthase (ARGSUCCINSYN-RXN), EC 6.3.4.5
   ATP + L-aspartate + L-citrulline => AMP + L-arginino-succinate + diphosphate + H+  (system)
   Genes: WP_021913342.1

5. argininosuccinate lyase;argininosuccinase (ARGSUCCINLYA-RXN), EC 4.3.2.1
   L-arginino-succinate <=> L-arginine + fumarate  (system)
   Genes: argH [WP_041777324.1]

Genes: WP_021913342.1, argH, BAD_RS04935, carB, WP_113736324.1, argF